One subsystem of SRR9275195.asm1 (Gibbons-Lab/2021_microbiome_course_data), a genome-scale metabolic model of an organism or community that the file does not name: 7 reactions and 12 genes.
The model file names no subsystems; reactions are grouped by the subsystem or pathway that their identifiers have in BiGG, VMH, KEGG or MetaCyc, so a group may be only a fragment of its pathway.

- N-Acetyl-D-glucosamine 1-phosphate + H+ + UTP <-> Diphosphate + UDP-N-acetyl-D-galactosamine in the cytosol. UDP N acetylglucosamine diphosphorylase (EC 2.7.7.23), encoded by k141_45_10.
- ATP + L-Glutamate + Ammonium -> ADP + L-Glutamine + H+ + Phosphate in the cytosol. Glutamine synthetase (EC 6.3.1.2), encoded by k141_3_150 or k141_45_118.
- L-Glutamine + H2O -> L-Glutamate + Ammonium in the cytosol. Glutaminase (EC 1.4.1.13, 1.4.7.1, 3.5.1.2, 3.5.1.38, 4.3.3.6, 6.3.4.2, 6.3.5.2, 6.3.5.4, 6.3.5.5), encoded by k141_11_34 or k141_11_35 or k141_36_3 or k141_45_187 or k141_6_12.
- L-Glutamate + H2O + Nicotinamide adenine dinucleotide <-> 2-Oxoglutarate + H+ + Nicotinamide adenine dinucleotide - reduced + Ammonium in the cytosol. Glutamate dehydrogenase  NAD (EC 1.4.1.2, 1.4.1.3, 1.4.1.4), encoded by k141_21_48.
- L-Glutamate + H2O + Nicotinamide adenine dinucleotide phosphate <-> 2-Oxoglutarate + H+ + Nicotinamide adenine dinucleotide phosphate - reduced + Ammonium in the cytosol. Glutamate dehydrogenase (NADP) (EC 1.4.1.13, 1.4.1.3, 1.4.1.4), encoded by k141_21_48 or (k141_21_128 and k141_6_11).
- 2-Oxoglutarate + L-Glutamine + H+ + Nicotinamide adenine dinucleotide - reduced -> 2 L-Glutamate + Nicotinamide adenine dinucleotide in the cytosol. Glutamate synthase  NADH2 (EC 1.4.1.14), encoded by k141_30_5 or k141_6_11 or k141_6_12 or (k141_6_11 and k141_6_12).
- 2-Oxoglutarate + L-Glutamine + H+ + Nicotinamide adenine dinucleotide phosphate - reduced -> 2 L-Glutamate + Nicotinamide adenine dinucleotide phosphate in the cytosol. Glutamate synthase (NADPH) (EC 1.4.1.13), encoded by k141_30_5 or k141_6_11 or k141_6_12 or (k141_21_128 and k141_6_11) or (k141_6_11 and k141_6_12).

Genes: k141_3_150, k141_45_118, k141_21_48, k141_21_128, k141_6_11, k141_11_34, k141_11_35, k141_36_3, k141_45_187, k141_6_12, k141_30_5, k141_45_10

Subsystem: Glutamate metabolism